One subsystem of Path2Models BMID000000141003, a genome-scale metabolic model of Treponema denticola (strain ATCC 35405 / CIP 103919 / DSM 14222): 19 reactions and 28 genes.
The model assigns no subsystems; reactions are grouped by the KEGG pathway of their KEGG reaction, so a group may be only a fragment of its pathway. Arrows are two-way because the pipeline did not curate directions.

reaction | equation | compartment | EC | gene rule | PMID
2-Phospho-D-glycerate 2,3-phosphomutase | 3-phospho-D-glycerate <=> 2-phospho-D-glycerate | intracellular | 5.4.2.1, 5.4.2.4 | gpmA or TDE_RS12275 or MetaCyc_GJ7G_2426_MONOMER or MetaCyc_GJ7G_2653_MONOMER or MetaCyc_GJ7G_1726_MONOMER | -
ATP:(R)-glycerate 3-phosphotransferase | H(+) + 3-phospho-D-glycerate + ADP <=> D-glycerate + ATP | intracellular | 2.7.1.31 | TDE_RS01000 or MetaCyc_GJ7G_209_MONOMER | -
D-Glycerate:NAD+ 2-oxidoreductase | H(+) + NADH(2-) + 3-hydroxypyruvate <=> D-glycerate + NAD(+) | intracellular | 1.1.1.26, 1.1.1.29, 1.1.1.79, 1.1.1.81 | TDE_RS07735 or MetaCyc_GJ7G_1642_MONOMER | -
D-Glycerate:NADP+ 2-oxidoreductase | H(+) + 3-hydroxypyruvate + NADPH <=> D-glycerate + NADP(+) | intracellular | 1.1.1.79, 1.1.1.81, 1.1.1.92 | TDE_RS07735 | -
p-Cumic alcohol:NADP+ oxidoreductase | H2O + betaine aldehyde + NADP(+) <=> 2 H(+) + betaine + NADPH | intracellular | 1.2.1.8 | TDE_RS00410 | -
p-cumic alcohol:NAD+ oxidoreductase | H2O + betaine aldehyde + NAD(+) <=> 2 H(+) + NADH(2-) + betaine | intracellular | 1.2.1.3, 1.2.1.8 | TDE_RS00410 or MetaCyc_GJ7G_81_MONOMER | -
dihydrolipoylprotein:NAD+ oxidoreductase | H(+) + NADH(2-) + lipoylprotein <=> dihydrolipoylprotein + NAD(+) | intracellular | 1.8.1.4 | lpdA | -
S-aminomethyldihydrolipoylprotein:(6S)-tetrahydrofolate aminomethyltransferase (ammonia-forming) | NH4(+) + dihydrolipoylprotein + (6R)-5,10-methylenetetrahydrofolate <=> (6S)-5,6,7,8-tetrahydrofolate + S(8)-aminomethyldihydrolipoylprotein | intracellular | 2.1.2.10 | gcvT or TDE_RS12565 | -
glycine:lipoylprotein oxidoreductase (decarboxylating and acceptor-aminomethylating) | CO(2) + S(8)-aminomethyldihydrolipoylprotein <=> glycine + lipoylprotein | intracellular | 1.4.4.2 | gcvPB or gcvPA | -
L-Allothreonine acetaldehyde-lyase | glycine + acetaldehyde <=> L-allothreonine zwitterion | intracellular | 4.1.2.48, 4.1.2.49, 4.1.2.5 | TDE_RS00030 | -
5,10-Methylenetetrahydrofolate:glycine hydroxymethyltransferase | (6R)-5,10-methylenetetrahydrofolate + H2O + glycine <=> L-serine + (6S)-5,6,7,8-tetrahydrofolate | intracellular | 2.1.2.1 | TDE_RS12565 or gcvT or MetaCyc_GJ7G_2717_MONOMER | -
L-serine ammonia-lyase | NH4(+) + pyruvate <=> L-serine | intracellular | 4.2.1.13, 4.3.1.15, 4.3.1.17, 4.3.1.19 | sdaAA or sdaAB | -
L-Serine:glyoxylate aminotransferase | L-serine + glyoxylate <=> glycine + 3-hydroxypyruvate | intracellular | 2.6.1.45 | TDE_RS12565 | -
L-threonine acetaldehyde-lyase (glycine-forming) | glycine + acetaldehyde <=> L-threonine zwitterion | intracellular | 4.1.2.48, 4.1.2.5 | TDE_RS00030 or MetaCyc_GJ7G_5_MONOMER | -
O-phospho-L-homoserine phosphate-lyase (adding water;L-threonine-forming) | O-phosphonato-L-homoserine(2-) + H2O <=> L-threonine zwitterion + phosphate | intracellular | 4.2.3.1, 4.2.99.2 | TDE_RS10370 or TDE_RS12605 or MetaCyc_GJ7G_2231_MONOMER or MetaCyc_GJ7G_2725_MONOMER | -
L-threonine:NAD+ oxidoreductase | 2 H(+) + NADH(2-) + L-2-amino-3-oxobutanoate <=> L-threonine zwitterion + NAD(+) | intracellular | 1.1.1.103 | MetaCyc_GJ7G_2443_MONOMER | -
Acetyl-CoA:glycine C-acetyltransferase | H(+) + CoA + L-2-amino-3-oxobutanoate <=> acetyl-CoA(4-) + glycine | intracellular | 2.3.1.29, 2.3.1.37 | TDE_RS10380 | -
ATP:L-homoserine O-phosphotransferase | H(+) + O-phosphonato-L-homoserine(2-) + ADP <=> ATP + L-homoserine zwitterion | intracellular | 2.7.1.39 | MetaCyc_GJ7G_1358_MONOMER | -
aminoacetone:oxygen oxidoreductase(deaminating) | NH4(+) + hydrogen peroxide + methylglyoxal <=> ammonioacetone + H2O + dioxygen | intracellular | 1.4.3.21, 1.4.3.4 | - | -

Subsystem: Glycine, serine and threonine metabolism